Biosynthesis of cofactors - Mycolicibacterium fortuitum (part 1 of 2)
KEGG pathway mft01240
Organism: Mycolicibacterium fortuitum (Prokaryotes > Bacteria > Actinomycetota > Mycolicibacterium)
Genes are placed on KEGG's reference pathway by orthology. The organism may not use every step.
Class: Pathway map

Cobalamin biosynthesis, cobyrinate a,c-diamide => cobalamin (module M00122, complete in this genome)
1) Cob(II)yrinate a,c diamide => Adenosyl cobyrinate a,c diamide. 2 ATP + 2 Cob(II)yrinate a,c diamide + [Reduced NADPH---hemoprotein reductase] <=> 2 Triphosphate + 2 Adenosyl cobyrinate a,c diamide + [Oxidized NADPH---hemoprotein reductase] (R12184, EC 2.5.1.17). Catalysed by cob(I)alamin adenosyltransferase: pduO (XA26_43420); cob(I)alamin adenosyltransferase: XA26_25260.
2) Adenosyl cobyrinate a,c diamide => Adenosyl cobyrinate hexaamide. Adenosyl cobyrinate a,c diamide + 4 L-Glutamine + 4 ATP + 4 H2O <=> Adenosyl cobyrinate hexaamide + 4 L-Glutamate + 4 Orthophosphate + 4 ADP (R05225, EC 6.3.5.10). Catalysed by adenosylcobyric acid synthase: XA26_25060.
3) Adenosyl cobyrinate hexaamide => Adenosyl cobinamide. ATP + Adenosyl cobyrinate hexaamide + (R)-1-Aminopropan-2-ol <=> ADP + Orthophosphate + Adenosyl cobinamide (R07302, EC 6.3.1.10). Catalysed by adenosylcobinamide-phosphate synthase: XA26_37810.
4) Adenosyl cobinamide => Adenosyl cobinamide phosphate. Adenosyl cobinamide + ATP <=> Adenosyl cobinamide phosphate + ADP (R05221, EC 2.7.1.156). Catalysed by adenosylcobinamide kinase / adenosylcobinamide-phosphate guanylyltransferase: XA26_37250. Alternatively: Adenosyl cobinamide + GTP <=> Adenosyl cobinamide phosphate + GDP (R06558, EC 2.7.1.156). Catalysed by adenosylcobinamide kinase / adenosylcobinamide-phosphate guanylyltransferase: XA26_37250.
- Alternative to steps 3-4: Adenosyl cobyrinate hexaamide => Adenosyl cobinamide phosphate. Adenosyl cobyrinate hexaamide + D-1-Aminopropan-2-ol O-phosphate + ATP <=> Adenosyl cobinamide phosphate + ADP + Orthophosphate (R06529, EC 6.3.1.10). Catalysed by adenosylcobinamide-phosphate synthase: XA26_37810.
5) Adenosyl cobinamide phosphate => Adenosine-GDP-cobinamide. Adenosyl cobinamide phosphate + GTP <=> Adenosine-GDP-cobinamide + Diphosphate (R05222, EC 2.7.7.62). Catalysed by adenosylcobinamide kinase / adenosylcobinamide-phosphate guanylyltransferase: XA26_37250.
6) New starting compound: Dimethylbenzimidazole => N1-(5-Phospho-alpha-D-ribosyl)-5,6-dimethylbenzimidazole. Nicotinate D-ribonucleotide + Dimethylbenzimidazole <=> Nicotinate + N1-(5-Phospho-alpha-D-ribosyl)-5,6-dimethylbenzimidazole + H+ (R04148, EC 2.4.2.21). Catalysed by nicotinate-nucleotide--dimethylbenzimidazole phosphoribosyltransferase: XA26_37260.
7) N1-(5-Phospho-alpha-D-ribosyl)-5,6-dimethylbenzimidazole => alpha-Ribazole. N1-(5-Phospho-alpha-D-ribosyl)-5,6-dimethylbenzimidazole + H2O <=> alpha-Ribazole + Orthophosphate (R04594, EC 3.1.3.73). Catalysed by ribonuclease H / adenosylcobalamin/alpha-ribazole phosphatase: XA26_37740.
8) Adenosine-GDP-cobinamide + alpha-Ribazole => Cobamide coenzyme. Cobamide coenzyme + GMP <=> Adenosine-GDP-cobinamide + alpha-Ribazole (R05223, EC 2.7.8.26). Catalysed by adenosylcobinamide-GDP ribazoletransferase: XA26_37270.

Heme biosynthesis, bacteria, glutamyl-tRNA => coproporphyrin III => heme (module M00926, complete in this genome)
1) L-Glutamyl-tRNA(Glu) => (S)-4-Amino-5-oxopentanoate. L-Glutamyl-tRNA(Glu) + NADPH + H+ <=> (S)-4-Amino-5-oxopentanoate + tRNA(Glu) + NADP+ (R04109, EC 1.2.1.70). Catalysed by glutamyl-tRNA reductase: XA26_52030.
2) (S)-4-Amino-5-oxopentanoate => 5-Aminolevulinate. 5-Aminolevulinate <=> (S)-4-Amino-5-oxopentanoate (R02272, EC 5.4.3.8). Catalysed by glutamate-1-semialdehyde 2,1-aminomutase: XA26_51830.
3) 5-Aminolevulinate => Porphobilinogen. 2 5-Aminolevulinate <=> Porphobilinogen + 2 H2O (R00036, EC 4.2.1.24). Catalysed by porphobilinogen synthase: XA26_52000.
4) Porphobilinogen => Hydroxymethylbilane. 4 Porphobilinogen + H2O <=> Hydroxymethylbilane + 4 Ammonia (R00084, EC 2.5.1.61). Catalysed by hydroxymethylbilane synthase: XA26_52020.
5) Hydroxymethylbilane => Uroporphyrinogen III. Hydroxymethylbilane <=> Uroporphyrinogen III + H2O (R03165, EC 4.2.1.75). Catalysed by uroporphyrinogen-III synthase: XA26_03630; uroporphyrinogen III methyltransferase / synthase: XA26_52010.
6) Uroporphyrinogen III => Coproporphyrinogen III. Uroporphyrinogen III <=> Coproporphyrinogen III + 4 CO2 (R03197, EC 4.1.1.37). Catalysed by uroporphyrinogen decarboxylase: XA26_26910.
7) Coproporphyrinogen III => Coproporphyrin III. Coproporphyrinogen III + 3 Oxygen <=> Coproporphyrin III + 3 Hydrogen peroxide (R04178, EC 1.3.3.15). Catalysed by protoporphyrinogen/coproporphyrinogen III oxidase: XA26_26920.
8) Coproporphyrin III => Fe-coproporphyrin III. Fe-coproporphyrin III + 2 H+ <=> Coproporphyrin III + Fe2+ (R11329, EC 4.99.1.9). Catalysed by protoporphyrin/coproporphyrin ferrochelatase: XA26_29610.
9) Fe-coproporphyrin III => Heme. Fe-coproporphyrin III + 2 Hydrogen peroxide <=> Heme + 2 CO2 + 4 H2O (R11522, EC 1.3.98.5). Catalysed by hydrogen peroxide-dependent heme synthase: XA26_26930.

Siroheme biosynthesis, glutamyl-tRNA => siroheme (module M00846, complete in this genome)
1) L-Glutamyl-tRNA(Glu) => (S)-4-Amino-5-oxopentanoate. Reaction R04109 (XA26_52030), as in step 1 of module M00926.
2) (S)-4-Amino-5-oxopentanoate => 5-Aminolevulinate. Reaction R02272 (XA26_51830), as in step 2 of module M00926.
3) 5-Aminolevulinate => Porphobilinogen. Reaction R00036 (XA26_52000), as in step 3 of module M00926.
4) Porphobilinogen => Hydroxymethylbilane. Reaction R00084 (XA26_52020), as in step 4 of module M00926.
5) Hydroxymethylbilane => Uroporphyrinogen III. Reaction R03165 (XA26_03630, XA26_52010), as in step 5 of module M00926.
6) Uroporphyrinogen III => Precorrin 2. 2 S-Adenosyl-L-methionine + Uroporphyrinogen III <=> 2 S-Adenosyl-L-homocysteine + Precorrin 2 (R03194, EC 2.1.1.107). Catalysed by uroporphyrin-III C-methyltransferase / precorrin-2 dehydrogenase / sirohydrochlorin ferrochelatase: XA26_25280; uroporphyrinogen III methyltransferase / synthase: XA26_52010.
7) Precorrin 2 => Sirohydrochlorin. Precorrin 2 + NAD+ <=> Sirohydrochlorin + NADH + H+ (R03947, EC 1.3.1.76). Catalysed by uroporphyrin-III C-methyltransferase / precorrin-2 dehydrogenase / sirohydrochlorin ferrochelatase: XA26_25280.
8) Sirohydrochlorin => Siroheme. Siroheme + 2 H+ <=> Fe2+ + Sirohydrochlorin (R02864, EC 4.99.1.4). Catalysed by uroporphyrin-III C-methyltransferase / precorrin-2 dehydrogenase / sirohydrochlorin ferrochelatase: XA26_25280.

Tetrahydrofolate biosynthesis, GTP => THF (module M00126, complete in this genome)
1) GTP => Formamidopyrimidine nucleoside triphosphate. GTP + H2O <=> Formamidopyrimidine nucleoside triphosphate (R00428, EC 3.5.4.16). Catalysed by GTP cyclohydrolase IA: XA26_54500.
2) Formamidopyrimidine nucleoside triphosphate => 2,5-Diaminopyrimidine nucleoside triphosphate. Formamidopyrimidine nucleoside triphosphate + H2O <=> 2,5-Diaminopyrimidine nucleoside triphosphate + Formate (R05046, EC 3.5.4.16). Catalysed by GTP cyclohydrolase IA: XA26_54500.
3) 2,5-Diaminopyrimidine nucleoside triphosphate <=> 2,5-Diamino-6-(5'-triphosphoryl-3',4'-trihydroxy-2'-oxopentyl)-amino-4-oxopyrimidine (R05048, EC 3.5.4.16). Catalysed by GTP cyclohydrolase IA: XA26_54500.
4) 2,5-Diamino-6-(5'-triphosphoryl-3',4'-trihydroxy-2'-oxopentyl)-amino-4-oxopyrimidine => 7,8-Dihydroneopterin 3'-triphosphate. 7,8-Dihydroneopterin 3'-triphosphate + H2O <=> 2,5-Diamino-6-(5'-triphosphoryl-3',4'-trihydroxy-2'-oxopentyl)-amino-4-oxopyrimidine (R04639, EC 3.5.4.16). Catalysed by GTP cyclohydrolase IA: XA26_54500.
5) 7,8-Dihydroneopterin 3'-triphosphate => Dihydroneopterin phosphate. Reaction R04638. No gene is listed for this step.
6) Dihydroneopterin phosphate => 7,8-Dihydroneopterin. Reaction R04621. No gene is listed for this step.
- Alternative to steps 5-6: 7,8-Dihydroneopterin 3'-triphosphate => 7,8-Dihydroneopterin. 7,8-Dihydroneopterin 3'-triphosphate + 3 H2O <=> 7,8-Dihydroneopterin + 3 Orthophosphate (R04620, EC 3.1.3.1). Catalysed by alkaline phosphatase: XA26_38550.
7) 7,8-Dihydroneopterin => 6-(Hydroxymethyl)-7,8-dihydropterin. 7,8-Dihydroneopterin <=> Glycolaldehyde + 6-(Hydroxymethyl)-7,8-dihydropterin (R03504, EC 4.1.2.25). Catalysed by 7,8-dihydroneopterin aldolase/epimerase/oxygenase: XA26_54480.
8) 6-(Hydroxymethyl)-7,8-dihydropterin => 6-Hydroxymethyl-7,8-dihydropterin diphosphate. ATP + 6-(Hydroxymethyl)-7,8-dihydropterin <=> AMP + 6-Hydroxymethyl-7,8-dihydropterin diphosphate (R03503, EC 2.7.6.3). Catalysed by 2-amino-4-hydroxy-6-hydroxymethyldihydropteridine diphosphokinase: XA26_54470.
9) From the product of step 7: 6-(Hydroxymethyl)-7,8-dihydropterin => Dihydropteroate. 6-(Hydroxymethyl)-7,8-dihydropterin + 4-Aminobenzoate <=> Dihydropteroate + H2O (R03066, EC 2.5.1.15). Catalysed by dihydropteroate synthase: XA26_40830, XA26_54490.
10) From the product of step 8: 6-Hydroxymethyl-7,8-dihydropterin diphosphate => Dihydropteroate. 6-Hydroxymethyl-7,8-dihydropterin diphosphate + 4-Aminobenzoate <=> Diphosphate + Dihydropteroate (R03067, EC 2.5.1.15). Catalysed by dihydropteroate synthase: XA26_40830, XA26_54490.
11) Dihydropteroate => Dihydrofolate. ATP + Dihydropteroate + L-Glutamate <=> ADP + Orthophosphate + Dihydrofolate (R02237, EC 6.3.2.12, 6.3.2.17). Catalysed by dihydrofolate synthase / folylpolyglutamate synthase: XA26_40030.
12) Dihydrofolate <=> Tetrahydrofolate. Tetrahydrofolate + NAD+ <=> Dihydrofolate + NADH + H+ (R00936, EC 1.5.1.3). Catalysed by dihydrofolate reductase: XA26_25840. Alternatively: Tetrahydrofolate + NADP+ <=> Dihydrofolate + NADPH + H+ (R00939, EC 1.5.1.3). Catalysed by dihydrofolate reductase: XA26_25840.

Pyrimidine ribonucleotide biosynthesis, UMP => UDP/UTP,CDP/CTP (module M00052, complete in this genome)
1) UMP <=> UDP. ATP + UMP <=> ADP + UDP (R00158, EC 2.7.4.22). Catalysed by uridylate kinase: XA26_24580.
2) UDP <=> UTP. ATP + UDP <=> ADP + UTP (R00156, EC 2.7.4.6). Catalysed by nucleoside-diphosphate kinase: XA26_40010.
3) UTP => CTP. ATP + UTP + Ammonia <=> ADP + Orthophosphate + CTP (R00571, EC 6.3.4.2). Catalysed by CTP synthase: XA26_34780. Alternatively: ATP + UTP + L-Glutamine + H2O <=> ADP + Orthophosphate + CTP + L-Glutamate (R00573, EC 6.3.4.2). Catalysed by CTP synthase: XA26_34780.
4) CTP <=> CDP. ATP + CDP <=> ADP + CTP (R00570, EC 2.7.4.6). Catalysed by nucleoside-diphosphate kinase: XA26_40010.

NAD biosynthesis, aspartate => quinolinate => NAD (module M00115, complete in this genome)
1) L-Aspartate => Iminoaspartate. L-Aspartate + Oxygen <=> Iminoaspartate + Hydrogen peroxide (R00481, EC 1.4.3.16). Catalysed by L-aspartate oxidase: XA26_30260.
2) Iminoaspartate => Quinolinate. Quinolinate + 2 H2O + Orthophosphate <=> Iminoaspartate + Glycerone phosphate (R04292, EC 2.5.1.72). Catalysed by quinolinate synthase: XA26_30250.
3) Quinolinate => Nicotinate D-ribonucleotide. Nicotinate D-ribonucleotide + Diphosphate + CO2 <=> Quinolinate + 5-Phospho-alpha-D-ribose 1-diphosphate (R03348, EC 2.4.2.19). Catalysed by nicotinate-nucleotide pyrophosphorylase (carboxylating): XA26_30270.
4) Nicotinate D-ribonucleotide => Deamino-NAD+. ATP + Nicotinate D-ribonucleotide <=> Diphosphate + Deamino-NAD+ (R03005, EC 2.7.7.18). Catalysed by nicotinate-nucleotide adenylyltransferase: XA26_39840.
5) Deamino-NAD+ => NAD+. ATP + Deamino-NAD+ + L-Glutamine + H2O <=> AMP + Diphosphate + NAD+ + L-Glutamate (R00257, EC 6.3.5.1). Catalysed by NAD+ synthase (glutamine-hydrolysing): XA26_39910.

Pantothenate biosynthesis, valine/L-aspartate => pantothenate (module M00119, complete in this genome)
1) L-Valine <=> 3-Methyl-2-oxobutanoic acid. L-Valine + 2-Oxoglutarate <=> 3-Methyl-2-oxobutanoic acid + L-Glutamate (R01214, EC 2.6.1.42). Catalysed by branched-chain amino acid aminotransferase: XA26_37400.
2) 3-Methyl-2-oxobutanoic acid => 2-Dehydropantoate. 5,10-Methylenetetrahydrofolate + 3-Methyl-2-oxobutanoic acid + H2O <=> Tetrahydrofolate + 2-Dehydropantoate (R01226, EC 2.1.2.11). Catalysed by 3-methyl-2-oxobutanoate hydroxymethyltransferase: XA26_37640.
3) 2-Dehydropantoate => (R)-Pantoate. (R)-Pantoate + NADP+ <=> 2-Dehydropantoate + NADPH + H+ (R02472, EC 1.1.1.169). Catalysed by 2-dehydropantoate 2-reductase: XA26_27500, XA26_28170.
4) New starting compound: L-Aspartate => beta-Alanine. L-Aspartate <=> beta-Alanine + CO2 (R00489, EC 4.1.1.11). Catalysed by aspartate 1-decarboxylase: XA26_54420.
5) (R)-Pantoate + beta-Alanine => Pantothenate. ATP + (R)-Pantoate + beta-Alanine <=> AMP + Diphosphate + Pantothenate (R02473, EC 6.3.2.1). Catalysed by pantoate--beta-alanine ligase: XA26_54430.

Coenzyme A biosynthesis, pantothenate => CoA (module M00120, complete in this genome)
1) Pantothenate => D-4'-Phosphopantothenate. ATP + Pantothenate <=> ADP + D-4'-Phosphopantothenate (R03018, EC 2.7.1.33). Catalysed by type I pantothenate kinase: XA26_46890; type III pantothenate kinase: XA26_54410.
2) D-4'-Phosphopantothenate => (R)-4'-Phosphopantothenoyl-L-cysteine. CTP + D-4'-Phosphopantothenate + L-Cysteine <=> CMP + Diphosphate + (R)-4'-Phosphopantothenoyl-L-cysteine (R04231, EC 6.3.2.5). Catalysed by phosphopantothenoylcysteine decarboxylase / phosphopantothenate---cysteine ligase: XA26_28770.
3) (R)-4'-Phosphopantothenoyl-L-cysteine => Pantetheine 4'-phosphate. (R)-4'-Phosphopantothenoyl-L-cysteine <=> Pantetheine 4'-phosphate + CO2 (R03269, EC 4.1.1.36). Catalysed by phosphopantothenoylcysteine decarboxylase / phosphopantothenate---cysteine ligase: XA26_28770.
4) Pantetheine 4'-phosphate => Dephospho-CoA. ATP + Pantetheine 4'-phosphate <=> Diphosphate + Dephospho-CoA (R03035, EC 2.7.7.3). Catalysed by pantetheine-phosphate adenylyltransferase: XA26_23910.
5) Dephospho-CoA => CoA. ATP + Dephospho-CoA <=> ADP + CoA (R00130, EC 2.7.1.24). Catalysed by dephospho-CoA kinase: XA26_35470.

Biotin biosynthesis, pimeloyl-ACP/CoA => biotin (module M00123, complete in this genome)
1) Pimeloyl-[acyl-carrier protein] => 8-Amino-7-oxononanoate. Pimeloyl-[acyl-carrier protein] + L-Alanine <=> 8-Amino-7-oxononanoate + Acyl-carrier protein + CO2 (R10124, EC 2.3.1.47). Catalysed by 8-amino-7-oxononanoate synthase: XA26_30130.
2) New starting compound: Pimeloyl-CoA => 8-Amino-7-oxononanoate. Pimeloyl-CoA + L-Alanine <=> 8-Amino-7-oxononanoate + CoA + CO2 (R03210, EC 2.3.1.47). Catalysed by 8-amino-7-oxononanoate synthase: XA26_30130.
3) 8-Amino-7-oxononanoate => 7,8-Diaminononanoate. S-Adenosyl-L-methionine + 8-Amino-7-oxononanoate <=> S-Adenosyl-4-methylthio-2-oxobutanoate + 7,8-Diaminononanoate (R03231, EC 2.6.1.62). Catalysed by adenosylmethionine---8-amino-7-oxononanoate aminotransferase: XA26_30120.
4) 7,8-Diaminononanoate => Dethiobiotin. ATP + 7,8-Diaminononanoate + CO2 <=> ADP + Orthophosphate + Dethiobiotin (R03182, EC 6.3.3.3). Catalysed by dethiobiotin synthetase: XA26_30140.
5) Dethiobiotin => Biotin. Dethiobiotin + Sulfur donor + 2 S-Adenosyl-L-methionine + 2 e- + 2 H+ <=> Biotin + 2 L-Methionine + 2 5'-Deoxyadenosine (R01078, EC 2.8.1.6). Catalysed by biotin synthase: XA26_30180.

Adenine ribonucleotide biosynthesis, IMP => ADP,ATP (module M00049, complete in this genome)
1) IMP => N6-(1,2-Dicarboxyethyl)-AMP. GTP + IMP + L-Aspartate <=> GDP + Orthophosphate + N6-(1,2-Dicarboxyethyl)-AMP (R01135, EC 6.3.4.4). Catalysed by adenylosuccinate synthase: XA26_07160.
2) N6-(1,2-Dicarboxyethyl)-AMP => AMP. N6-(1,2-Dicarboxyethyl)-AMP <=> Fumarate + AMP (R01083, EC 4.3.2.2). Catalysed by adenylosuccinate lyase: XA26_10070.
3) AMP => ADP. ATP + AMP <=> 2 ADP (R00127, EC 2.7.4.3). Catalysed by adenylate kinase: XA26_14810.
4) ADP => ATP. ATP + NDP <=> ADP + Nucleoside triphosphate (R00331, EC 2.7.4.6). Catalysed by nucleoside-diphosphate kinase: XA26_40010.

Lipoic acid biosynthesis, plants and bacteria, octanoyl-ACP => dihydrolipoyl-E2/H (module M00881, complete in this genome)
1) Octanoyl-[acp] => [Lipoyl-carrier protein E2]-N6-octanoyl-L-lysine. Octanoyl-[acp] + Lipoyl-carrier protein E2 <=> [Lipoyl-carrier protein E2]-N6-octanoyl-L-lysine + Acyl-carrier protein (R12427, EC 2.3.1.181). Catalysed by lipoyl(octanoyl) transferase: XA26_37500.
2) [Lipoyl-carrier protein E2]-N6-octanoyl-L-lysine => Enzyme N6-(dihydrolipoyl)lysine. [Lipoyl-carrier protein E2]-N6-octanoyl-L-lysine + [Fe-S] cluster scaffold protein carrying a [4Fe-4S]2+ cluster + 2 S-Adenosyl-L-methionine + 2 Reduced [2Fe-2S] ferredoxin + 8 H+ <=> Enzyme N6-(dihydrolipoyl)lysine + [Fe-S] cluster scaffold protein + 2 Hydrogen sulfide + 4 Fe2+ + 2 L-Methionine + 2 5'-Deoxyadenosine + 2 Oxidized [2Fe-2S] ferredoxin (R12423, EC 2.8.1.8). Catalysed by lipoyl synthase: XA26_37510.
3) From the substrate of step 1: Octanoyl-[acp] => [Glycine cleavage system H]-N6-octanoyl-L-lysine. Octanoyl-[acp] + Glycine cleavage system H <=> [Glycine cleavage system H]-N6-octanoyl-L-lysine + Acyl-carrier protein (R12428, EC 2.3.1.181). Catalysed by lipoyl(octanoyl) transferase: XA26_37500.
4) [Glycine cleavage system H]-N6-octanoyl-L-lysine => Dihydrolipoylprotein. [Glycine cleavage system H]-N6-octanoyl-L-lysine + [Fe-S] cluster scaffold protein carrying a [4Fe-4S]2+ cluster + 2 S-Adenosyl-L-methionine + 2 Reduced [2Fe-2S] ferredoxin + 8 H+ <=> Dihydrolipoylprotein + [Fe-S] cluster scaffold protein + 2 Hydrogen sulfide + 4 Fe2+ + 2 L-Methionine + 2 5'-Deoxyadenosine + 2 Oxidized [2Fe-2S] ferredoxin (R12424, EC 2.8.1.8). Catalysed by lipoyl synthase: XA26_37510.

Cobalamin biosynthesis, aerobic, uroporphyrinogen III => precorrin 2 => cobyrinate a,c-diamide (module M00925, partly present)
1) Uroporphyrinogen III => Precorrin 2. Reaction R03194 (XA26_25280, XA26_52010), as in step 6 of module M00846.
2) Precorrin 2 => Precorrin 3A. S-Adenosyl-L-methionine + Precorrin 2 <=> S-Adenosyl-L-homocysteine + Precorrin 3A + H+ (R03948, EC 2.1.1.130). Catalysed by precorrin-2 C20-methyltransferase / precorrin-3B C17-methyltransferase: XA26_35760.
3) Precorrin 3A => Precorrin 3B. Precorrin 3A + Oxygen + NADH + H+ <=> Precorrin 3B + NAD+ + H2O (R05217, EC 1.14.13.83). Catalysed by precorrin-3B synthase: cobG (XA26_35740).
4) Precorrin 3B => Precorrin 4. S-Adenosyl-L-methionine + Precorrin 3B <=> S-Adenosyl-L-homocysteine + Precorrin 4 (R05180, EC 2.1.1.131). Catalysed by precorrin-2 C20-methyltransferase / precorrin-3B C17-methyltransferase: XA26_35760.
5) Precorrin 4 => Precorrin 5. S-Adenosyl-L-methionine + Precorrin 4 <=> S-Adenosyl-L-homocysteine + Precorrin 5 (R05181, EC 2.1.1.133). Catalysed by precorrin-4/cobalt-precorrin-4 C11-methyltransferase: XA26_35820.
6) Precorrin 5 => Precorrin 6X. Precorrin 6X + Acetate + S-Adenosyl-L-homocysteine <=> Precorrin 5 + S-Adenosyl-L-methionine + H2O (R05219, EC 2.1.1.152). Catalysed by precorrin-6A synthase: XA26_13490.
7) Precorrin 6X => Precorrin 6Y. Precorrin 6Y + NADP+ <=> Precorrin 6X + NADPH + H+ (R05150, EC 1.3.1.54). Catalysed by precorrin-6A/cobalt-precorrin-6A reductase: XA26_35810.
8) Precorrin 6Y => Precorrin 8X. 2 S-Adenosyl-L-methionine + Precorrin 6Y <=> 2 S-Adenosyl-L-homocysteine + Precorrin 8X + CO2 (R05149, EC 2.1.1.132). Catalysed by precorrin-6B C5,15-methyltransferase / cobalt-precorrin-6B C5,C15-methyltransferase: XA26_35830.
9) Precorrin 8X <=> Hydrogenobyrinate (R05177, EC 5.4.99.61). Catalysed by precorrin-8X/cobalt-precorrin-8 methylmutase: XA26_35750.
10) Hydrogenobyrinate => Hydrogenobyrinate a,c diamide. Hydrogenobyrinate + 2 L-Glutamine + 2 ATP + 2 H2O <=> Hydrogenobyrinate a,c diamide + 2 Orthophosphate + 2 L-Glutamate + 2 ADP (R05224, EC 6.3.5.9). Catalysed by cobyrinic acid a,c-diamide synthase: XA26_25270.
11) Hydrogenobyrinate a,c diamide => Cob(II)yrinate a,c diamide. Hydrogenobyrinate a,c diamide + Cobalt ion + ATP + H2O <=> Cob(II)yrinate a,c diamide + Orthophosphate + ADP + H+ (R05227, EC 6.6.1.2). Catalysed by cobaltochelatase CobN: XA26_35720.

Heme biosynthesis, plants and bacteria, glutamate => heme (module M00121, partly present)
1) L-Glutamate => L-Glutamyl-tRNA(Glu). tRNA(Glu) + L-Glutamate + ATP <=> L-Glutamyl-tRNA(Glu) + Diphosphate + AMP (R05578, EC 6.1.1.17). Catalysed by glutamyl-tRNA synthetase: XA26_23620, XA26_56910.
2) L-Glutamyl-tRNA(Glu) => (S)-4-Amino-5-oxopentanoate. Reaction R04109 (XA26_52030), as in step 1 of module M00926.
3) (S)-4-Amino-5-oxopentanoate => 5-Aminolevulinate. Reaction R02272 (XA26_51830), as in step 2 of module M00926.
4) 5-Aminolevulinate => Porphobilinogen. Reaction R00036 (XA26_52000), as in step 3 of module M00926.
5) Porphobilinogen => Hydroxymethylbilane. Reaction R00084 (XA26_52020), as in step 4 of module M00926.
6) Hydroxymethylbilane => Uroporphyrinogen III. Reaction R03165 (XA26_03630, XA26_52010), as in step 5 of module M00926.
7) Uroporphyrinogen III => Coproporphyrinogen III. Reaction R03197 (XA26_26910), as in step 6 of module M00926.
8) Coproporphyrinogen III => Protoporphyrinogen IX. Reaction R03220 or R06895. No gene is listed for this step.
9) Protoporphyrinogen IX => Protoporphyrin. Protoporphyrinogen IX + 3 Oxygen <=> Protoporphyrin + 3 Hydrogen peroxide (R03222, EC 1.3.3.4). Catalysed by protoporphyrinogen/coproporphyrinogen III oxidase: XA26_26920.
10) Protoporphyrin => Heme. Protoporphyrin + Fe2+ <=> Heme + 2 H+ (R00310, EC 4.98.1.1). Catalysed by protoporphyrin/coproporphyrin ferrochelatase: XA26_29610.

Riboflavin biosynthesis, plants and bacteria, GTP => riboflavin/FMN/FAD (module M00125, partly present)
1) GTP => 2,5-Diamino-6-(5-phospho-D-ribosylamino)pyrimidin-4(3H)-one. GTP + 4 H2O <=> Formate + 2,5-Diamino-6-(5-phospho-D-ribosylamino)pyrimidin-4(3H)-one + 2 Orthophosphate (R00425, EC 3.5.4.25). Catalysed by 3,4-dihydroxy 2-butanone 4-phosphate synthase / GTP cyclohydrolase II: XA26_28960.
2) 2,5-Diamino-6-(5-phospho-D-ribosylamino)pyrimidin-4(3H)-one => 5-Amino-6-(5'-phosphoribosylamino)uracil. 2,5-Diamino-6-(5-phospho-D-ribosylamino)pyrimidin-4(3H)-one + H2O <=> 5-Amino-6-(5'-phosphoribosylamino)uracil + Ammonia (R03459, EC 3.5.4.26). Catalysed by diaminohydroxyphosphoribosylaminopyrimidine deaminase / 5-amino-6-(5-phosphoribosylamino)uracil reductase: XA26_28920.
3) 5-Amino-6-(5'-phosphoribosylamino)uracil => 5-Amino-6-(5'-phospho-D-ribitylamino)uracil. 5-Amino-6-(5'-phospho-D-ribitylamino)uracil + NADP+ <=> 5-Amino-6-(5'-phosphoribosylamino)uracil + NADPH + H+ (R03458, EC 1.1.1.193). Catalysed by diaminohydroxyphosphoribosylaminopyrimidine deaminase / 5-amino-6-(5-phosphoribosylamino)uracil reductase: XA26_28920.
4) 5-Amino-6-(5'-phospho-D-ribitylamino)uracil => 5-Amino-6-(1-D-ribitylamino)uracil. Reaction R07280. No gene is listed for this step.
